Neisseria meningitidis MC58 SEED model (ModelSEED/ProjectNotebooks): LOS core oligosaccharide biosynthesis
Organism: Neisseria meningitidis MC58
5 reactions and 4 genes.

reaction | equation | compartment | EC | gene rule | PMID
rxn03917: sedoheptulose 7-phosphate isomerase | Sedoheptulose7-phosphate <-> D-Glycero-D-manno-heptose7-phosphate | cytosol | 5.-.-.- | peg.2012 | -
rxn03918: D-glycero-D-manno-heptose 7-phosphate kinase | ATP + D-Glycero-D-manno-heptose7-phosphate <-> ADP + D-Glycero-D-manno-heptose1-7-bisphosphate | cytosol | 2.7.-.- | peg.801 | -
rxn03919: D-glycero-D-manno-heptose 1,7-bisphosphate phosphatase | H2O + D-Glycero-D-manno-heptose1-7-bisphosphate -> Phosphate + H+ + D-Glycero-D-manno-heptose1-phosphate | cytosol | 3.1.-.- | peg.1958 | -
rxn03916: D-glycero-D-manno-hepose 1-phosphate adenyltransferase | ATP + D-Glycero-D-manno-heptose1-phosphate <-> PPi + ADP-D-glycero-D-manno-heptose | cytosol | 2.7.-.- | peg.801 | -
rxn03511: ADP-D-glycero-D-manno-heptose 6-epimerase | ADP-D-glycero-D-manno-heptose <-> ADP-L-glycero-D-manno-heptose | cytosol | 5.1.3.20 | peg.804 | -

Genes: peg.1958, peg.801, peg.804, peg.2012